Phospholipid Biosynthesis CL(12:0/14:1(11Z)/20:0/24:0) (PW758023)

Organism: Escherichia coli
Category: Metabolic

Summary:
Phospholipids are membrane components in E. coli. The major phospholipids of E. coli are phosphatidylethanolamine, phosphatidylglycerol and cardiolipin. All phospholipids contain sn-glycerol-3-phosphate esterified with fatty acids at the sn-1 and sn-2 positions. The reaction starts from a glycerone phosphate (dihydroxyacetone phosphate) produced in glycolysis. The glycerone phosphate is transformed to a sn-glycerol 3-phosphate (glycerol 3 phosphate) by NADPH driven glycerol-3-phosphate dehydrogenase. Sn-glycerol 3-phosphate is transformed to a 1-acyl-sn-glycerol 3-phosphate(1-oleyl-2-lyso-phosphatidate , 1-palmitoylglycerol 3-phosphate , 1-stearoyl-sn-glycerol 3-phosphate). This can be achieve by a sn-glycerol-3-phosphate 1-0-acyltransferase that interacts either with a long-chain acyl-CoA or with an acyl-[acp]. The 1-acyl-sn-glycerol 3-phosphate is transformed into a 1,2-diacyl-sn-glycerol 3-phosphate through a 1-acylglycerol-3-phosphate O-acyltransferase. This compound is then converted into a CPD-diacylglycerol through a CTP (phosphatidate cytididyltransferase. CPD-diacylglycerol can be transformed either to a L-1-phosphatidylserine or a L-1-phosphatidylglycerol-phosphate through a phosphatidylserine synthase or a phosphatidylglycerophosphate synthase respectively. The L-1-phosphatidylserine transforms into L-1-phosphatidylethanolamine through a phosphatidylserine decarboxylase, o the other hand L-1-phosphatidylglycerol-phosphate gets transformed into a L-1-phosphatidyl-glycerol through a phosphatidylglycerophosphatase. These 2 products combines produce a cardiolipin and a ethanolamine. The L-1 phosphatidyl-glycerol can also interact with cardiolipin synthase resulting in a glycerol and a cardiolipin.

References:
PMID 26443744